Alternate Carbon Metabolism in an organism or community that the file does not name
Subsystem of bio3 (KristineYoo/Simulating-B.Natto), a genome-scale metabolic model of an organism or community that the file does not name. It holds 3 reactions.
The model file names no subsystems; reactions are grouped by the subsystem or pathway that their identifiers have in BiGG, VMH, KEGG or MetaCyc, so a group may be only a fragment of its pathway.

reaction | equation | compartment | EC | gene rule | PMID
Phosphopentomutase | Alpha-D-Ribose 1-phosphate <=> Alpha-D-Ribose 5-phosphate | cytosol | 5.4.2.2, 5.4.2.7 | - | -
Ribose 1-phosphokinase | ATP + Alpha-D-Ribose 1-phosphate => ADP + H+ + D-Ribose 1,5-bisphosphate | cytosol | - | - | -
Ribose-1,5-bisphosphokinase | ATP + D-Ribose 1,5-bisphosphate => ADP + 5-Phospho-alpha-D-ribose 1-diphosphate | cytosol | 2.7.4.23 | - | -